quinate degradation II in an organism or community that the file does not name
Subsystem of bin_066 (David-Lee86/min-com-choc), a genome-scale metabolic model of an organism or community that the file does not name. It holds 3 reactions and 2 genes.

1. shikimate 3-dehydrogenase (NADP+)
   L-quinate + NAD(P)+ -> 3-dehydroquinate + NAD(P)H + H+  (cytosol)
   Genes: bin_066_contig33_21840_22733_-

2. 3-Dehydroquinate hydro-lyase
   3-dehydroquinate -> H2O + 3-dehydroshikimate  (cytosol)
   Genes: bin_066_contig33_25289_26059_+

3. 3-Dehydroshikimate hydro-lyase
   3-dehydroshikimate -> protocatechuate + H2O  (cytosol)